One subsystem of Path2Models BMID000000140443, a genome-scale metabolic model of Streptococcus pneumoniae serotype 4 (strain ATCC BAA-334 / TIGR4): 17 reactions and 26 genes.
The model assigns no subsystems; reactions are grouped by the KEGG pathway of their KEGG reaction, so a group may be only a fragment of its pathway. Arrows are two-way because the pipeline did not curate directions.

- D-fructofuranose 1,6-bisphosphate(4-) <=> D-glyceraldehyde 3-phosphate + glycerone phosphate in the intracellular. D-fructose-1,6-bisphosphate D-glyceraldehyde-3-phosphate-lyase (glycerone-phosphate-forming) (EC 4.1.2.13), encoded by SP_0605 or MetaCyc_GHGN_607_MONOMER.
- H(+) + NADH(2-) + 3-phosphonato-D-glyceroyl phosphate(4-) <=> D-glyceraldehyde 3-phosphate + NAD(+) + phosphate in the intracellular. D-glyceraldehyde-3-phosphate:NAD+ oxidoreductase (phosphorylating) (EC 1.2.1.12, 1.2.1.13, 1.2.1.59), encoded by SP_2012.
- glycerone phosphate <=> D-glyceraldehyde 3-phosphate in the intracellular. D-glyceraldehyde-3-phosphate aldose-ketose-isomerase (EC 5.3.1.1), encoded by SP_1574 or MetaCyc_GHGN_1580_MONOMER.
- sedoheptulose 7-phosphate(2-) + D-glyceraldehyde 3-phosphate <=> D-xylulose 5-phosphate(2-) + D-ribose 5-phosphate in the intracellular. Sedoheptulose-7-phosphate:D-glyceraldehyde-3-phosphate glycolaldehyde transferase (EC 2.2.1.1), encoded by SP_1615 or SP_2030 or SP_2127 or SP_2128 or MetaCyc_GHGN_2189_MONOMER or MetaCyc_GHGN_1622_MONOMER or MetaCyc_GHGN_2075_MONOMER.
- D-ribulose 5-phosphate(2-) <=> D-ribose 5-phosphate in the intracellular. D-ribose-5-phosphate aldose-ketose-isomerase (EC 5.3.1.20, 5.3.1.6), encoded by SP_0828 or MetaCyc_GHGN_830_MONOMER.
- D-xylulose 5-phosphate(2-) <=> D-ribulose 5-phosphate(2-) in the intracellular. D-Ribulose-5-phosphate 3-epimerase (EC 5.1.3.1), encoded by SP_1983 or MetaCyc_GHGN_2014_MONOMER.
- D-xylulose 5-phosphate(2-) + D-erythrose 4-phosphate(2-) <=> D-glyceraldehyde 3-phosphate + beta-D-fructofuranose 6-phosphate(2-) in the intracellular. D-Fructose 6-phosphate:D-glyceraldehyde-3-phosphate glycolaldehyde transferase (EC 2.2.1.1), encoded by SP_1615 or SP_2030 or SP_2127 or SP_2128 or MetaCyc_GHGN_2189_MONOMER or MetaCyc_GHGN_1622_MONOMER or MetaCyc_GHGN_2075_MONOMER.
- H(+) + 3-phosphonato-D-glyceroyl phosphate(4-) + NADPH <=> NADP(+) + D-glyceraldehyde 3-phosphate + phosphate in the intracellular. D-glyceraldehyde-3-phosphate:NADP+ oxidoreductase (phosphorylating) (EC 1.2.1.13, 1.2.1.59), encoded by SP_2012 or MetaCyc_GHGN_1124_MONOMER or MetaCyc_GHGN_2057_MONOMER.
- H2O + acetyl phosphate(2-) + D-glyceraldehyde 3-phosphate <=> D-xylulose 5-phosphate(2-) + phosphate in the intracellular. D-Xylulose 5-phosphate D-glyceraldehyde-3-phosphate-lyase (adding phosphate; acetyl-phosphate-forming) (EC 4.1.2.22, 4.1.2.9), no gene assigned.
- H2O + D-fructofuranose 1,6-bisphosphate(4-) <=> beta-D-fructofuranose 6-phosphate(2-) + phosphate in the intracellular. D-Fructose-1,6-bisphosphate 1-phosphohydrolase (EC 3.1.3.11), encoded by SP_0896.
- H(+) + NADH(2-) + oxaloacetate <=> NAD(+) + (S)-malate in the intracellular. (S)-malate:NAD+ oxidoreductase (EC 1.1.1.299, 1.1.1.37, 1.1.1.38), encoded by MetaCyc_GHGN_1225_MONOMER.
- D-erythrose 4-phosphate(2-) + glycerone phosphate <=> sedoheptulose 1,7-bisphosphate(4-) in the intracellular. Sedoheptulose 1,7-bisphosphate D-glyceraldehyde-3-phosphate-lyase (EC 4.1.2.-, 4.1.2.13), encoded by SP_0605.
- 3-phosphonato-D-glyceroyl phosphate(4-) + ADP <=> 3-phospho-D-glycerate + ATP in the intracellular. ATP:3-phospho-D-glycerate 1-phosphotransferase (EC 2.7.2.3), encoded by SP_0499 or MetaCyc_GHGN_504_MONOMER.
- pyruvate + L-glutamate <=> 2-oxoglutarate + L-alanine zwitterion in the intracellular. L-Alanine:2-oxoglutarate aminotransferase (EC 2.6.1.2), encoded by SP_1994 or MetaCyc_GHGN_2025_MONOMER.
- oxaloacetate + L-glutamate <=> 2-oxoglutarate + L-aspartate(1-) in the intracellular. L-Aspartate:2-oxoglutarate aminotransferase (EC 2.6.1.1), encoded by SP_1994 or MetaCyc_GHGN_1550_MONOMER.
- H(+) + oxaloacetate + phosphate <=> CO(2) + H2O + phosphoenolpyruvate in the intracellular. phosphate:oxaloacetate carboxy-lyase (adding phosphate;phosphoenolpyruvate-forming) (EC 4.1.1.31), encoded by SP_1068.
- CO(2) + ADP + phosphoenolpyruvate <=> ATP + oxaloacetate in the intracellular. ATP:oxaloacetate carboxy-lyase (transphosphorylating;phosphoenolpyruvate-forming) (EC 4.1.1.49), encoded by SP_1068.

Genes: SP_0605, MetaCyc_GHGN_607_MONOMER, SP_2012, SP_1574, MetaCyc_GHGN_1580_MONOMER, SP_0499, MetaCyc_GHGN_504_MONOMER, SP_1615, SP_2030, SP_2127, SP_2128, MetaCyc_GHGN_2189_MONOMER, MetaCyc_GHGN_1622_MONOMER, MetaCyc_GHGN_2075_MONOMER, SP_0828, MetaCyc_GHGN_830_MONOMER, SP_1983, MetaCyc_GHGN_2014_MONOMER, SP_1994, MetaCyc_GHGN_2025_MONOMER, SP_1068, MetaCyc_GHGN_1124_MONOMER, MetaCyc_GHGN_2057_MONOMER, SP_0896, MetaCyc_GHGN_1550_MONOMER, MetaCyc_GHGN_1225_MONOMER

Subsystem: Carbon fixation in photosynthetic organisms